One subsystem of GCA_001729785.1 (dienerlab/2026_strain_course), a genome-scale metabolic model of an organism or community that the file does not name: 41 reactions and 7 genes.

1. Succinyl-CoA:acetyl-CoA C-acyltransferase, EC 2.3.1.16, 2.3.1.9
   CoA + 3-Oxoadipyl-CoA -> Acetyl-CoA + Succinyl-CoA  (cytosol)
   Genes: CP017183_1_2038 or CP017183_1_3019 or CP017183_1_3497 or CP017183_1_4116
   KEGG R00829; MetaNetX MNXR94967

2. acetyl-CoA:propanoyl-CoA 2-C-acetyltransferase, EC 2.3.1.16, 2.3.1.9
   Acetyl-CoA + Propionyl-CoA <-> CoA + 2-Methylacetoacetyl-CoA  (cytosol)
   Genes: CP017183_1_2038 or CP017183_1_3019 or CP017183_1_3497 or CP017183_1_4116
   KEGG R00927; MetaNetX MNXR95195

3. butanoyl-CoA:acetyl-CoA C-butanoyltransferase, EC 2.3.1.16, 2.3.1.9
   Acetyl-CoA + Butyryl-CoA <-> CoA + 3-Oxohexanoyl-CoA  (cytosol)
   Genes: CP017183_1_2038 or CP017183_1_3019 or CP017183_1_3497 or CP017183_1_4116
   KEGG R01177; MetaNetX MNXR95196

4. (S)-Hydroxyhexanoyl-CoA:NAD+ oxidoreductase, EC 1.1.1.35
   NAD + (S)-Hydroxyhexanoyl-CoA <-> H+ + NADH + 3-Oxohexanoyl-CoA  (cytosol)
   Genes: CP017183_1_2036 or CP017183_1_3018 or CP017183_1_4115
   KEGG R04748; MetaNetX MNXR100543

5. Octanoyl-CoA:acetyl-CoA C-acyltransferase, EC 2.3.1.16, 2.3.1.9
   Acetyl-CoA + Octanoyl-CoA <-> CoA + 3-Oxodecanoyl-CoA  (cytosol)
   Genes: CP017183_1_2038 or CP017183_1_3019 or CP017183_1_3497 or CP017183_1_4116
   KEGG R03778; MetaNetX MNXR95198

6. (S)-Hydroxydecanoyl-CoA:NAD+ oxidoreductase, EC 1.1.1.35
   NAD + (S)-Hydroxydecanoyl-CoA <-> H+ + NADH + 3-Oxodecanoyl-CoA  (cytosol)
   Genes: CP017183_1_2036 or CP017183_1_3018 or CP017183_1_4115
   KEGG R04743; MetaNetX MNXR100545

7. myristoyl-CoA:acetylCoA C-myristoyltransferase, EC 2.3.1.16, 2.3.1.9
   Acetyl-CoA + Myristoyl-CoA <-> CoA + 3-Oxopalmitoyl-CoA  (cytosol)
   Genes: CP017183_1_2038 or CP017183_1_3019 or CP017183_1_3497 or CP017183_1_4116
   KEGG R03991; MetaNetX MNXR95203

8. (S)-3-Hydroxyhexadecanoyl-CoA:NAD+ oxidoreductase, EC 1.1.1.35
   NAD + (S)-3-Hydroxyhexadecanoyl-CoA <-> H+ + NADH + 3-Oxopalmitoyl-CoA  (cytosol)
   Genes: CP017183_1_2036 or CP017183_1_3018 or CP017183_1_4115
   KEGG R04737; MetaNetX MNXR100548

9. Decanoyl-CoA:acetyl-CoA C-acyltransferase, EC 2.3.1.16, 2.3.1.9
   Acetyl-CoA + Decanoyl-CoA <-> CoA + 3-Oxododecanoyl-CoA  (cytosol)
   Genes: CP017183_1_2038 or CP017183_1_3019 or CP017183_1_3497 or CP017183_1_4116
   KEGG R04742; MetaNetX MNXR95200

10. (S)-3-Hydroxydodecanoyl-CoA:NAD+ oxidoreductase, EC 1.1.1.35
   NAD + (S)-3-Hydroxydodecanoyl-CoA <-> H+ + NADH + 3-Oxododecanoyl-CoA  (cytosol)
   Genes: CP017183_1_2036 or CP017183_1_3018 or CP017183_1_4115
   KEGG R04741; MetaNetX MNXR100546

11. Hexanoyl-CoA:acetyl-CoA C-acyltransferase, EC 2.3.1.16, 2.3.1.9
   Acetyl-CoA + Hexanoyl-CoA <-> CoA + 3-Oxooctanoyl-CoA  (cytosol)
   Genes: CP017183_1_2038 or CP017183_1_3019 or CP017183_1_3497 or CP017183_1_4116
   KEGG R04747; MetaNetX MNXR109092

12. (S)-Hydroxyoctanoyl-CoA:NAD+ oxidoreductase, EC 1.1.1.35
   NAD + (S)-Hydroxyoctanoyl-CoA <-> H+ + NADH + 3-Oxooctanoyl-CoA  (cytosol)
   Genes: CP017183_1_2036 or CP017183_1_3018 or CP017183_1_4115
   KEGG R04745; MetaNetX MNXR100544

13. rxn03796, EC 2.3.1.16, 2.3.1.9
   CoA + Benzoyl acetyl-CoA <-> H+ + Acetyl-CoA + Benzoyl-CoA  (cytosol)
   Genes: CP017183_1_2038 or CP017183_1_3019 or CP017183_1_3497 or CP017183_1_4116
   KEGG R05506; MetaNetX MNXR109642

14. Acyl-CoA:acetyl-CoA C-acyltransferase, EC 2.3.1.16, 2.3.1.9
   Acetyl-CoA + Acyl-CoA <-> CoA + 3-Oxoacyl-CoA  (cytosol)
   Genes: CP017183_1_2038 or CP017183_1_3019 or CP017183_1_3497 or CP017183_1_4116
   KEGG R00391; MetaNetX MNXR100928

15. (3S)-3-Hydroxyacyl-CoA:NAD+ oxidoreductase, EC 1.1.1.35
   NAD + (S)-3-Hydroxyacyl-CoA <-> H+ + NADH + 3-Oxoacyl-CoA  (cytosol)
   Genes: CP017183_1_2036 or CP017183_1_3018 or CP017183_1_4115
   KEGG R01778; MetaNetX MNXR100551

16. Lauroyl-CoA:acetyl-CoA C-acyltransferase, EC 2.3.1.16, 2.3.1.9
   Acetyl-CoA + Lauroyl-CoA <-> CoA + 3-Oxotetradecanoyl-CoA  (cytosol)
   Genes: CP017183_1_2038 or CP017183_1_3019 or CP017183_1_3497 or CP017183_1_4116
   KEGG R03858; MetaNetX MNXR95201

17. (S)-3-Hydroxytetradecanoyl-CoA:NAD+ oxidoreductase, EC 1.1.1.35
   H+ + NADH + 3-Oxotetradecanoyl-CoA -> NAD + (S)-3-Hydroxytetradecanoyl-CoA  (cytosol)
   Genes: CP017183_1_2036 or CP017183_1_3018 or CP017183_1_4115
   KEGG R04739; MetaNetX MNXR100547

18. rxn07681, EC 2.3.1.16, 2.3.1.9
   Acetyl-CoA + OPC6-CoA <-> CoA + 3-Oxo-OPC8-CoA  (cytosol)
   Genes: CP017183_1_2038 or CP017183_1_3019 or CP017183_1_3497 or CP017183_1_4116
   KEGG R07891; MetaNetX MNXR111474

19. rxn07680, EC 1.1.1.35
   NAD + 3-Hydroxy-OPC8-CoA <-> H+ + NADH + 3-Oxo-OPC8-CoA  (cytosol)
   Genes: CP017183_1_2036 or CP017183_1_3018 or CP017183_1_4115
   KEGG R07890; MetaNetX MNXR111473

20. rxn07685, EC 2.3.1.16, 2.3.1.9
   Acetyl-CoA + OPC4-CoA <-> CoA + 3-Oxo-OPC6-CoA  (cytosol)
   Genes: CP017183_1_2038 or CP017183_1_3019 or CP017183_1_3497 or CP017183_1_4116
   KEGG R07895; MetaNetX MNXR111478

21. rxn07684, EC 1.1.1.35
   NAD + 3-Hydroxy-OPC6-CoA <-> H+ + NADH + 3-Oxo-OPC6-CoA  (cytosol)
   Genes: CP017183_1_2036 or CP017183_1_3018 or CP017183_1_4115
   KEGG R07894; MetaNetX MNXR111477

22. rxn07689, EC 2.3.1.16, 2.3.1.9
   Acetyl-CoA + (+)-7-Isojasmonic acid CoA <-> CoA + 3-Oxo-OPC4-CoA  (cytosol)
   Genes: CP017183_1_2038 or CP017183_1_3019 or CP017183_1_3497 or CP017183_1_4116
   KEGG R07899; MetaNetX MNXR111482

23. rxn07688, EC 1.1.1.35
   NAD + 3-Hydroxy-OPC4-CoA <-> H+ + NADH + 3-Oxo-OPC4-CoA  (cytosol)
   Genes: CP017183_1_2036 or CP017183_1_3018 or CP017183_1_4115
   KEGG R07898; MetaNetX MNXR111481

24. rxn07727, EC 2.3.1.16, 2.3.1.9
   Acetyl-CoA + (4Z,7Z,10Z,13Z,16Z,19Z)-Docosahexaenoyl-CoA <-> CoA + (6Z,9Z,12Z,15Z,18Z,21Z)-3-Oxotetracosahexa-6,9,12,15,18,21-enoyl-CoA  (cytosol)
   Genes: CP017183_1_2038 or CP017183_1_3019 or CP017183_1_3497 or CP017183_1_4116
   KEGG R07937; MetaNetX MNXR111520

25. rxn07743, EC 2.3.1.16, 2.3.1.9
   Acetyl-CoA + (4Z,7Z,10Z,13Z,16Z)-Docosapentaenoyl-CoA <-> CoA + (6Z,9Z,12Z,15Z,18Z)-3-Oxotetracosapenta-6,9,12,15,18-enoyl-CoA  (cytosol)
   Genes: CP017183_1_2038 or CP017183_1_3019 or CP017183_1_3497 or CP017183_1_4116
   KEGG R07953; MetaNetX MNXR111536

26. 7-methyl-3-oxo-6-octenoyl-CoA:acetyl-CoA C-acyltransferase, EC 2.3.1.16, 2.3.1.9
   CoA + 7-Methyl-3-oxo-6-octenoyl-CoA <-> Acetyl-CoA + 5-Methylhex-4-enoyl-CoA  (cytosol)
   Genes: CP017183_1_2038 or CP017183_1_3019 or CP017183_1_3497 or CP017183_1_4116
   KEGG R08091; MetaNetX MNXR111670

27. 3-methylcrotonyl-CoA:acetyl-CoA C-acyltransferase, EC 2.3.1.16, 2.3.1.9
   CoA + 5-Methyl-3-oxo-4-hexenoyl-CoA <-> H+ + Acetyl-CoA + Dimethylacryloyl-CoA  (cytosol)
   Genes: CP017183_1_2038 or CP017183_1_3019 or CP017183_1_3497 or CP017183_1_4116
   KEGG R08095; MetaNetX MNXR111674

28. (S)-3-Hydroxybutanoyl-CoA:NAD+ oxidoreductase, EC 1.1.1.35
   NAD + (S)-3-Hydroxybutyryl-CoA <-> H+ + NADH + Acetoacetyl-CoA  (cytosol)
   Genes: CP017183_1_2036 or CP017183_1_3018 or CP017183_1_4115
   KEGG R01975; MetaNetX MNXR100541

29. 3alpha,7alpha,24-trihydroxy-5beta-cholestanoyl-CoA:NAD+ oxidoreductase, EC 1.1.1.35
   NAD + 3alpha,7alpha,24-Trihydroxy-5beta-cholestanoyl-CoA <-> H+ + NADH + 3alpha,7alpha-Dihydroxy-5beta-24-oxocholestanoyl-CoA  (cytosol)
   Genes: CP017183_1_2036 or CP017183_1_3018 or CP017183_1_4115
   KEGG R04810; MetaNetX MNXR109134

30. acetyl-CoA C-acyltransferase, putative / 3-ketoacyl-CoA thiolase, putative, EC 2.3.1.16, 2.3.1.9
   CoA + 3alpha,7alpha-Dihydroxy-5beta-24-oxocholestanoyl-CoA -> Propionyl-CoA + Chenodeoxyglycocholoyl-CoA  (cytosol)
   Genes: CP017183_1_2038 or CP017183_1_3019 or CP017183_1_3497 or CP017183_1_4116

31. 3alpha,7alpha,12alpha-trihydroxy-5beta-cholanoyl-CoA:propanoyl-CoA C-acyltransferase, EC 2.3.1.176
   Propionyl-CoA + Choloyl-CoA <-> CoA + 3alpha,7alpha,12alpha-Trihydroxy-5beta-24-oxocholestanoyl-CoA  (cytosol)
   Genes: CP017183_1_2038 or CP017183_1_3497 or CP017183_1_4116
   KEGG R03719; MetaNetX MNXR108369

32. 3alpha,7alpha,12alpha,24-tetrahydroxy-5beta-cholestanoyl-CoA:NAD+ oxidoreductase, EC 1.1.1.35
   NAD + 3alpha,7alpha,12alpha,24-Tetrahydroxy-5beta-cholestanoyl-CoA <-> H+ + NADH + 3alpha,7alpha,12alpha-Trihydroxy-5beta-24-oxocholestanoyl-CoA  (cytosol)
   Genes: CP017183_1_2036 or CP017183_1_3018 or CP017183_1_4115
   KEGG R04812; MetaNetX MNXR109136

33. 3alpha,7alpha,12alpha,24-tetrahydroxy-5beta-cholestanoyl-CoA:NAD+ oxidoreductase, EC 1.1.1.35
   NAD + (24R,25R)-3alpha,7alpha,12alpha,24-Tetrahydroxy-5beta-cholestan-26- oyl-CoA <-> H+ + NADH + 3alpha,7alpha,12alpha-Trihydroxy-5beta-24-oxocholestanoyl-CoA  (cytosol)
   Genes: CP017183_1_2036 or CP017183_1_3018 or CP017183_1_4115

34. 4,8,12-Trimethyltridecanoyl-CoA:propanoyl-CoA C2-4,8,12-trimethyltridecanoyltransferase, EC 2.3.1.176
   Propionyl-CoA + 4,8,12-Trimethyltridecanoyl-CoA <-> CoA + 3-Oxopristanoyl-CoA  (cytosol)
   Genes: CP017183_1_2038 or CP017183_1_3497 or CP017183_1_4116
   KEGG R05330; MetaNetX MNXR109488

35. Propanoyl-CoA:acetyl-CoA C-acyltransferase, EC 2.3.1.176
   Propionyl-CoA + Chenodeoxycholoyl-CoA <-> CoA + 3alpha,7alpha-Dihydroxy-5beta-24-oxocholestanoyl-CoA  (cytosol)
   Genes: CP017183_1_2038 or CP017183_1_3497 or CP017183_1_4116
   KEGG R04811; MetaNetX MNXR109135

36. (3S)-3-Hydroxyacyl-CoA:NAD+ oxidoreductase, EC 1.1.1.35
   NAD + (Hydroxymethylphenyl)succinyl-CoA <-> H+ + NADH + Benzoylsuccinyl-CoA  (cytosol)
   Genes: CP017183_1_2036 or CP017183_1_3018 or CP017183_1_4115
   KEGG R05575; MetaNetX MNXR109693

37. (S)-3-hydroxyacyl-CoA:NAD+ oxidoreductase, EC 1.1.1.35
   H+ + NADH + 3-Oxoadipyl-CoA -> NAD + (3S)-3-Hydroxyadipyl-CoA  (cytosol)
   Genes: CP017183_1_2036 or CP017183_1_3018 or CP017183_1_4115
   KEGG R06941; MetaNetX MNXR100555

38. 3-hydroxy-5-methylhex-4-enoyl-CoA:NAD+ oxidoreductase, EC 1.1.1.35
   NAD + 3-Hydroxy-5-methylhex-4-enoyl-CoA <-> H+ + NADH + 5-Methyl-3-oxo-4-hexenoyl-CoA  (cytosol)
   Genes: CP017183_1_2036 or CP017183_1_3018 or CP017183_1_4115
   KEGG R08094; MetaNetX MNXR111673

39. 3-hydroxyacyl-CoA dehydrogenase (3-oxooctadecanoyl-CoA), EC 1.1.1.35
   NAD + (S)-3-Hydroxyoctadecanoyl-CoA -> H+ + NADH + 3-Oxostearoyl-CoA  (cytosol)
   Genes: CP017183_1_2036 or CP017183_1_3018 or CP017183_1_4115

40. 3-ketoacyl-CoA thiolase, EC 2.3.1.16, 2.3.1.9
   CoA + 3-Oxostearoyl-CoA -> H+ + Acetyl-CoA + Palmitoyl-CoA  (cytosol)
   Genes: CP017183_1_2038 or CP017183_1_3019 or CP017183_1_3497 or CP017183_1_4116

41. 3-Hydroxy-2-methylpropanoate:NAD+ oxidoreductase, EC 1.1.1.35
   NAD + (2R)-3-hydroxy-2-methylpropanoate <-> H+ + NADH + (2S)-2-methyl-3-oxopropanoate  (cytosol)
   Genes: CP017183_1_2036 or CP017183_1_3018 or CP017183_1_4115

Genes: CP017183_1_2038, CP017183_1_3019, CP017183_1_3497, CP017183_1_4116, CP017183_1_2036, CP017183_1_3018, CP017183_1_4115

Subsystem: cholesterol degradation to androstenedione II (cholesterol dehydrogenase)